GCA_029023785.1 (dienerlab/2026_strain_course): lactate fermentation to acetate, CO2 and hydrogen (Desulfovibrionales)
Organism: an organism or community that the file does not name
5 reactions and 4 genes.

1. (S)-Lactate:ferricytochrome-c 2-oxidoreductase (rxn00145_c0), EC 1.1.2.3
   2 Cytochrome c3+ + L-Lactate → 2 H+ + Pyruvate + 2 Cytochrome c2+  (cytosol)
   Genes: CP118955_1_2078 or CP118955_1_629

2. pyruvate ferredoxin oxidoreductase (rxn05938_c0), EC 1.2.7.1
   H+ + CO2 + Acetyl-CoA + 2 Reducedferredoxin ⇌ Pyruvate + CoA + 2 Oxidizedferredoxin  (cytosol)

3. acetyl-CoA:phosphate acetyltransferase (rxn00173_c0), EC 2.3.1.8
   Phosphate + Acetyl-CoA ⇌ CoA + Acetylphosphate  (cytosol)
   Genes: CP118955_1_584
   KEGG R00230; MetaNetX MNXR103319

4. ATP:acetate phosphotransferase (rxn00225_c0), EC 2.7.2.1
   ATP + Acetate ⇌ ADP + Acetylphosphate  (cytosol)
   Genes: CP118955_1_2131
   KEGG R00315; MetaNetX MNXR95269

5. ATP:propanoate phosphotransferase (rxn00985_c0), EC 2.7.2.15, 2.7.2.1
   ATP + Propionate ⇌ ADP + Propionyl phosphate  (cytosol)
   Genes: CP118955_1_2131
   KEGG R01353; MetaNetX MNXR106946

Genes: CP118955_1_2078, CP118955_1_629, CP118955_1_584, CP118955_1_2131